Dummy subsystem in an organism or community that the file does not name
Subsystem of 382_genome (pavan-kumar-s/community_modelling), a genome-scale metabolic model of an organism or community that the file does not name. It holds 4 reactions and 8 genes.

reaction | equation | compartment | EC | gene rule | PMID
ATP:carbamate phosphotransferase | CO2 + NH3 + ATP <-> 2 H+ + ADP + Carbamoylphosphate | cytosol | 2.7.2.2 | NODE_1_3137610_3136711 or NODE_1_1513914_1514828 or NODE_1_2586595_2585657 or NODE_1_3834678_3835571 or NODE_1_3645881_3646810 | -
ATP:carbamate phosphotransferase | ATP + Carbamate <-> ADP + Carbamoylphosphate | cytosol | 2.7.2.2 | NODE_1_3137610_3136711 or NODE_1_1513914_1514828 or NODE_1_2586595_2585657 or NODE_1_3834678_3835571 or NODE_1_3645881_3646810 | -
Carbamoyl-phosphate:L-ornithine carbamoyltransferase | Carbamoylphosphate + Ornithine <-> Phosphate + H+ + Citrulline | cytosol | 2.1.3.3 | NODE_1_3141023_3140022 or NODE_1_3136652_3135657 | -
L-Arginine iminohydrolase | H2O + L-Arginine -> NH3 + Citrulline | cytosol | 3.5.3.6 | NODE_1_3138823_3137633 | -